Pathway: Base excision repair - Sinorhizobium fredii NGR234
KEGG pathway rhi03410
Organism: Sinorhizobium fredii NGR234 (Prokaryotes > Bacteria > Alphaproteobacteria > Sinorhizobium)
Projected from a reference pathway through KEGG orthologs, so not all of it need apply to this organism.
Class: Genetic Information Processing > Replication and repair

Genes:
- NGR_c34920: putative endonuclease III protein [K10773; EC 3.2.2.-, 4.2.99.18]
- NGR_c29830: uracil-DNA glycosylase [K03648; EC 3.2.2.27]
- NGR_c05560: putative A/G-specific adenine glycosylase [K03575; EC 3.2.2.31]
- NGR_b11020: 3-methyladenine DNA glycosylase [K03652; EC 3.2.2.21]
- mutM (NGR_c37140): formamidopyrimidine-DNA glycosylase [K10563; EC 3.2.2.23, 4.2.99.18]
- NGR_c26830: DNA-3-methyladenine glycosidase [K01247; EC 3.2.2.21]
- NGR_c03980: putative DNA-3-methyladenine glycosylase I [K01246; EC 3.2.2.20]
- NGR_c07920: DNA polymerase [K21929; EC 3.2.2.27]
- NGR_b11100: putative DNA-directed DNA polymerase protein [K21929; EC 3.2.2.27]
- xthA2 (NGR_c13610): exodeoxyribonuclease III protein [K01142; EC 3.1.11.2]
- xthA1 (NGR_c31460): exodeoxyribonuclease III [K01142; EC 3.1.11.2]
- NGR_b20510: probable exonuclease [K01142; EC 3.1.11.2]
- polA (NGR_c35150): DNA polymerase I [K02335; EC 2.7.7.7]
- recJ (NGR_c14030): single-stranded-DNA-specific exonuclease RecJ [K07462; EC 3.1.-.-]
- ligA (NGR_c20970): DNA ligase [K01972; EC 6.5.1.2]
